SRR9206484.asm1 (Gibbons-Lab/2021_microbiome_course_data): Methionine Metabolism
Organism: an organism or community that the file does not name
28 reactions and 18 genes.
The model file names no subsystems; reactions are grouped by the subsystem or pathway that their identifiers have in BiGG, VMH, KEGG or MetaCyc, so a group may be only a fragment of its pathway.

1. Acireductone dioxygenase, EC 1.13.11.54
   1,2-Dihydroxy-5-(methylthio)pent-1-en-3-one + O2 → 4-Methylthio-2-oxobutanoate + Formate + H+  (cytosol)

2. Methionine transaminase, EC 2.6.1.5, 2.6.1.57
   4-Methylthio-2-oxobutanoate + L-Glutamate ⇌ 2-Oxoglutarate + H+ + L-Methionine  (cytosol)
   Genes: k141_108_4

3. Methionine adenosyltransferase, EC 2.5.1.6
   ATP + H2O + L-Methionine → S-Adenosyl-L-methionine + Phosphate + Diphosphate  (cytosol)
   Genes: k141_92_53

4. Cytosine 5 methyltransferase, EC 2.1.1.37
   S-Adenosyl-L-methionine + Cytosine ⇌ 5-Methylcytosine + S-Adenosyl-L-homocysteine + H+  (cytosol)
   Genes: k141_49_81

5. S-adenosylhomocysteine nucleosidase, EC 3.2.2.9
   S-Adenosyl-L-homocysteine + H2O → Adenine + S-Ribosyl-L-homocysteine  (cytosol)
   Genes: k141_59_21 or k141_89_18

6. S-ribosylhomocysteine cleavage enzyme, EC 4.4.1.21
   S-Ribosyl-L-homocysteine → 4,5-dihydroxy-2,3-pentanedione + L-Homocysteine  (cytosol)
   Genes: k141_89_17

7. Adenosylhomocysteinase, EC 3.3.1.1
   S-Adenosyl-L-homocysteine + H2O ⇌ Adenosine + L-Homocysteine  (cytosol)

8. Cystathionine beta synthase, EC 4.2.1.22
   L-Homocysteine + L-Serine → L-Cystathionine + H2O  (cytosol)
   Genes: k141_0_16

9. Cystathionine g lyase, EC 4.4.1.1
   L-Cystathionine + H2O → 2-Oxobutanoate + L-Cysteine + Ammonium  (cytosol)
   Genes: k141_56_12 or k141_97_9

10. Metb1 (rev), EC 2.5.1.48
   O Acetyl L homoserine + L-Cysteine ⇌ Acetate + L-Cystathionine + H+  (cytosol)
   Genes: k141_97_9

11. HCYSS2
   Acetate + H+ + L-Homocysteine + Sulfite + Oxidized thioredoxin → O Acetyl L homoserine + Reduced thioredoxin + Thiosulfate  (cytosol)
   Genes: k141_97_9

12. O acetylhomoserine  thiol  lyase, EC 2.5.1.49
   O Acetyl L homoserine + Methanethiol → Acetate + H+ + L-Methionine  (cytosol)
   Genes: k141_97_9 or (k141_0_16 and k141_56_12)

13. Methionine g lyase, EC 4.4.1.11
   H2O + L-Methionine → 2-Oxobutanoate + Methanethiol + Ammonium  (cytosol)
   Genes: k141_56_12 or k141_97_9

14. Methionine oxidation (spontaneous)
   Hydrogen peroxide + L-Methionine → H2O + L-Methionine Sulfoxide  (cytosol)
   Genes: none (spontaneous)

15. L-methionine-S-oxide reductase, EC 1.8.4.13, 1.8.4.14
   L-Methionine Sulfoxide + Reduced thioredoxin → H2O + L-Methionine + Oxidized thioredoxin  (cytosol)
   Genes: k141_132_61 or k141_56_4 or k141_66_27 or (k141_132_61 and k141_56_4) or (k141_56_4 and k141_66_27)

16. Methionine oxidation 2 (spontaneous)
   Hydrogen peroxide + L-Methionine → H2O + L-methionine-R-sulfoxide  (cytosol)
   Genes: none (spontaneous)

17. L-methionine-R-sulfoxide reductase, EC 1.8.4.14
   L-methionine-R-sulfoxide + Reduced thioredoxin → H2O + L-Methionine + Oxidized thioredoxin  (cytosol)
   Genes: k141_132_61 or k141_56_4 or k141_66_27 or (k141_132_61 and k141_56_4) or (k141_56_4 and k141_66_27)

18. MS_1
   L-Homocysteine + 5 Methyltetrahydropteroyltri L glutamate C25H36N8O12 ⇌ Tetrahydropteroyltri L glutamate C24H34N8O12 + L-Methionine  (cytosol)
   Genes: k141_125_6

19. O acetylhomoserine  thiol  lyase, EC 2.5.1.49
   O Acetyl L homoserine + Hydrogen sulfide → Acetate + H+ + L-Homocysteine  (cytosol)
   Genes: k141_56_12 or k141_97_9

20. Homocysteine S-methyltransferase, EC 2.1.1.10
   S-Adenosyl-L-methionine + L-Homocysteine → S-Adenosyl-L-homocysteine + H+ + L-Methionine  (cytosol)
   Genes: k141_101_6 or k141_59_16

21. Methionine synthase, EC 2.1.1.13
   5-Methyltetrahydrofolate + L-Homocysteine → H+ + L-Methionine + 5,6,7,8-Tetrahydrofolate  (cytosol)
   Genes: k141_101_6 or k141_132_51

22. O succinylhomoserine lyase  H2S, EC 2.5.1.-, 2.5.1.48
   Hydrogen sulfide + O-Succinyl-L-homoserine ⇌ L-Homocysteine + Succinate + H+  (cytosol)
   Genes: k141_56_12

23. O-succinylhomoserine lyase (H2S), EC 2.5.1.-, 2.5.1.48
   Hydrogen sulfide + O-Succinyl-L-homoserine ⇌ H+ + L-Homocysteine + Succinate  (cytosol)
   Genes: k141_97_9

24. Cystathionine b-lyase, EC 4.4.1.8
   L-Cystathionine + H2O → L-Homocysteine + Ammonium + Pyruvate  (cytosol)
   Genes: k141_79_37 or k141_97_9

25. O-succinylhomoserine lyase (L-cysteine), EC 2.5.1.48
   L-Cysteine + O-Succinyl-L-homoserine → L-Cystathionine + H+ + Succinate  (cytosol)
   Genes: k141_56_12 or k141_97_9

26. Homoserine O trans acetylase, EC 2.3.1.31
   Acetyl-CoA + L-Homoserine → O Acetyl L homoserine + CoA  (cytosol)
   Genes: k141_74_21 or k141_97_9

27. Homoserine O-succinyltransferase, EC 2.3.1.46
   L-Homoserine + Succinyl-CoA → CoA + O-Succinyl-L-homoserine  (cytosol)
   Genes: k141_74_21

28. O succinylhomoserine lyase  elimination   reversible, EC 2.5.1.48, 4.2.99.9
   H2O + O-Succinyl-L-homoserine → 2-Oxobutanoate + H+ + Ammonium + Succinate  (cytosol)
   Genes: k141_56_12 or k141_97_9

Genes: k141_59_21, k141_89_18, k141_97_9, k141_0_16, k141_56_12, k141_108_4, k141_79_37, k141_49_81, k141_101_6, k141_59_16, k141_74_21, k141_92_53, k141_132_51, k141_132_61, k141_56_4, k141_66_27, k141_125_6, k141_89_17